iNovo_base_2022 (GLBRC/iNovo): Cysteine and methionine metabolism
Organism: an organism or community that the file does not name
11 reactions and 14 genes.
The model file names no subsystems; reactions are grouped by the subsystem or pathway that their identifiers have in BiGG, VMH, KEGG or MetaCyc, so a group may be only a fragment of its pathway.

reaction | equation | compartment | EC | gene rule | PMID
S-Adenosyl-L-homocysteine hydrolase | S-Adenosyl-L-homocysteine + H2O => Adenosine + L-Homocysteine | cytosol | - | SARO_RS10070 | -
unnamed1 | 5-Methyltetrahydrofolate + L-Homocysteine => Tetrahydrofolate + L-Methionine | cytosol | - | SARO_RS16275 or SARO_RS16280 or SARO_RS12120 | -
ATP:L-methionine S-adenosyltransferase | ATP + L-Methionine + H2O => Orthophosphate + Diphosphate + S-Adenosyl-L-methionine | cytosol | - | SARO_RS01425 | -
acetyl-CoA:L-serine O-acetyltransferase | Serine + Acetyl-CoA <=> O-Acetyl-L-serine + CoA | cytosol | - | SARO_RS04510 | -
O3-acetyl-L-serine:hydrogen-sulfide 2-amino-2-carboxyethyltransferase | O-Acetyl-L-serine + Hydrogen sulfide => L-Cysteine + acetate | cytosol | - | SARO_RS05295 or SARO_RS05590 or SARO_RS10575 | -
L-cysteine hydrogen-sulfide-lyase | L-Cysteine + H2O <=> Hydrogen sulfide + Pyruvate + Ammonia | cytosol | - | SARO_RS12875 | -
O4-succinyl-L-homoserine:hydrogen sulfide S-(3-amino-3-carboxypropyl)transferase | O-Succinyl-L-homoserine + Hydrogen sulfide => L-Homocysteine + Succinate | cytosol | - | SARO_RS13530 | -
L-Cysteine:2-oxoglutarate aminotransferase | L-Cysteine + 2-Oxoglutarate <=> Mercaptopyruvate + L-glutamate | cytosol | - | SARO_RS02235 | -
3-mercaptopyruvate:sulfide sulfurtransferase | Mercaptopyruvate + Thioredoxin => Hydrogen sulfide + Pyruvate + Thioredoxin disulfide | cytosol | - | SARO_RS12870 | -
Succinyl-CoA:L-homoserine O-succinyltransferase | Succinyl-CoA + Homoserine => CoA + O-Succinyl-L-homoserine | cytosol | - | SARO_RS03415 | -
O-Succinyl-L-homoserine succinate-lyase | O-Succinyl-L-homoserine + H2O => alpha-ketobutyrate + Succinate + Ammonia | cytosol | - | SARO_RS13530 | -